De Novo Triacylglycerol Biosynthesis TG(20:3(8Z,11Z,14Z)/22:0/20:5(5Z,8Z,11Z,14Z,17Z)) (PW162372)

Organism: Bos taurus
Category: Metabolic
Propagated by homology from PW036071

Summary:
A triglyceride (TG, triacylglycerol, TAG, or triacylglyceride) is an ester derived from glycerol and three fatty acids. Triglycerides are the main constituents of body fat in humans and other animals, as well as vegetable fat. They are also present in the blood to enable the bidirectional transference of adipose fat and blood glucose from the liver, and are a major component of human skin oils. (Wikipedia) De novo biosynthesis of triglycerides is also known as the phosphatidic acid pathway, and it is mainly associated with the liver and adipose tissue. All membrane-localized enzymes are coloured dark green in the image. First, dihydroxyacetone phosphate (or glycerone phosphate) from glycolysis is used by the cytosolic enzyme glycerol-3-phosphate dehydrogenase [NAD(+)] to synthesize sn-glycerol 3-phosphate. Second, the mitochondrial outer membrane enzyme glycerol-3-phosphate acyltransferase esterifies an acyl-group to the sn-1 position of sn-glycerol 3-phosphate to form 1-acyl-sn-glycerol 3-phosphate (lysophosphatidic acid or LPA). The next three steps are localized to the endoplasmic reticulum membrane. The enzyme 1-acyl-sn-glycerol-3-phosphate acyltransferase converts LPA into phosphatidic acid (1,2-diacyl-sn-glycerol 3-phosphate) by esterifying an acyl-group to the sn-2 position of the glycerol backbone. Next, magnesium-dependent phosphatidate phosphatase catalyzes the conversion of phosphatidic acid into diacylglycerol. Last, the enzyme diacylglycerol O-acyltransferase synthesizes triacylglycerol from diacylglycerol and a fatty acyl-CoA.

Reactions among these elements:
1. Dihydroxyacetone phosphate + NADH => Glycerol 3-phosphate + NAD; catalysed by Glycerol-3-phosphate dehydrogenase [NAD(+)], cytoplasmic (GPD1)
2. Dihomo-γ-Linolenoyl-CoA + Glycerol 3-phosphate => Coenzyme A + LysoPA(20:3(8Z,11Z,14Z)/0:0); catalysed by Glycerol-3-phosphate acyltransferase (GNPAT)
3. LysoPA(20:3(8Z,11Z,14Z)/0:0) + Docosanoyl-CoA => Coenzyme A + PA(20:3(8Z,11Z,14Z)/22:0); catalysed by 1-Acyl-sn-glycerol-3-phosphate acyltransferase (AGPAT1)
4. PA(20:3(8Z,11Z,14Z)/22:0) + Water => DG(20:3(8Z,11Z,14Z)/22:0/0:0) + Phosphate; catalysed by Phosphatidate phosphatase
5. DG(20:3(8Z,11Z,14Z)/22:0/0:0) + Eicosapentaenoyl-CoA => TG(20:3(8Z,11Z,14Z)/22:0/20:5(5Z,8Z,11Z,14Z,17Z)) + Coenzyme A; catalysed by Diacylglycerol O-acyltransferase

Proteins:
Glycerol-3-phosphate dehydrogenase [NAD(+)], cytoplasmic (GPD1, Q5EA88)

Metabolites:
Coenzyme A; DG(20:3(8Z,11Z,14Z)/22:0/0:0); Dihomo-γ-Linolenoyl-CoA; Dihydroxyacetone phosphate; Docosanoyl-CoA; Eicosapentaenoyl-CoA; Glycerol 3-phosphate; Hydrogen Ion; LysoPA(20:3(8Z,11Z,14Z)/0:0); NAD; NADH; PA(20:3(8Z,11Z,14Z)/22:0); Phosphate; TG(20:3(8Z,11Z,14Z)/22:0/20:5(5Z,8Z,11Z,14Z,17Z)); Water